AGORA2 Acinetobacter baumannii OIFC137: Tyrosine metabolism
Organism: Acinetobacter baumannii OIFC137
9 reactions and 15 genes.

reaction | equation | compartment | EC | gene rule | PMID
5CM2HMUDI: 5 carboxymethyl 2 hydroxymuconate delta isomerase | 5-Carboxymethyl-2-hydroxymuconate ⇌ 5-Carboxy-2-oxohept-3-enedioate | cytosol | 5.3.3.10 | ACIN3137_RS10505 | -
L_AROND: Arogenate dehydrogenase (NAD+) | L-Arogenate + Nicotinamide adenine dinucleotide ⇌ Carbon dioxide + Nicotinamide adenine dinucleotide - reduced + L-tyrosine | cytosol | 1.3.1.43 | 903889.3.1367_23_6.peg | -
TYRTA: Tyrosine Transaminase | 2-Oxoglutarate + L-tyrosine ⇌ 3-(4-hydroxyphenyl)pyruvate + L-glutamate | cytosol | 2.6.1.1, 2.6.1.5, 2.6.1.57, 2.6.1.9 | 903889.3.1107_21.peg or 903889.3.1387_21.peg or 903889.3.1699_21.peg or 903889.3.2591_21.peg or 903889.3.2658_21.peg or 903889.3.2796_16.peg or 903889.3.2935_21.peg or 903889.3.3355_20.peg or 903889.3.457_21.peg or 903889.3.473_21.peg | -
34HPPOR: 4-Hydroxyphenylpyruvate:Oxygen Oxidoreductase | 3-(4-hydroxyphenyl)pyruvate + O2 → Carbon dioxide + homogentisate | cytosol | 1.13.11.27 | ACIN3137_RS17635 | -
IOR3: indolepyruvate ferredoxin oxidoreductase (hydroxyphenylpyvurate) | 3-(4-hydroxyphenyl)pyruvate + Coenzyme A + Oxidized ferredoxin + proton ⇌ Carbon dioxide + Reduced ferredoxin + 4-Hydroxyphenylacetyl-CoA | cytosol | 1.2.7.8 | - | -
PACCOAL2r: phenylacetate-CoA ligase (hydroxyphenylacetate) | 4-hydroxyphenylacetate + ATP + Coenzyme A ⇌ AMP + 4-Hydroxyphenylacetyl-CoA + Diphosphate | cytosol | 6.2.1.- | - | -
PPND: prephenate dehydrogenase | Nicotinamide adenine dinucleotide + Prephenate → 3-(4-hydroxyphenyl)pyruvate + Carbon dioxide + Nicotinamide adenine dinucleotide - reduced | cytosol | 1.3.1.12 | 903889.3.1367_23_6.peg | -
PPND2: PrephenateNADP+ oxidoreductase(decarboxylating) | Nicotinamide adenine dinucleotide phosphate + Prephenate → 3-(4-hydroxyphenyl)pyruvate + Carbon dioxide + Nicotinamide adenine dinucleotide phosphate - reduced | cytosol | 1.3.1.13 | ACIN3137_RS11375 | -
TYROXDAc: Tyramine:Oxygen Oxidoreductase (Deaminating) (Flavin-Containing) (Cytosol) | Water + O2 + Tyramine → (4-hydroxyphenyl)acetaldehyde + Hydrogen peroxide + Ammonium | cytosol | 1.4.3.21, 1.4.3.4, 1.4.9.2, 1.4.99.4 | ACIN3137_RS09385 | -